One subsystem of Leaf33 (apachecolab/GEM-Generation-Pipeline), a genome-scale metabolic model of an organism or community that the file does not name: 9 reactions and 7 genes.

reaction | equation | compartment | EC | gene rule | PMID
N-acetylglutamate synthase | Acetyl-CoA + L-Glutamate => N-Acetyl-L-glutamate + Coenzyme A + H+ | cytosol | 2.3.1.1 | WP_056425484.1 | -
N-acetyl-g-glutamyl-phosphate reductase | N-Acetyl-L-glutamate 5-semialdehyde + Nicotinamide adenine dinucleotide phosphate + Phosphate <=> N-Acetyl-L-glutamyl 5-phosphate + H+ + Nicotinamide adenine dinucleotide phosphate - reduced | cytosol | 1.2.1.38 | WP_056424962.1 | -
Glutamate-5-semialdehyde dehydrogenase | L-Glutamate 5-phosphate + H+ + Nicotinamide adenine dinucleotide phosphate - reduced => L-Glutamate 5-semialdehyde + Nicotinamide adenine dinucleotide phosphate + Phosphate | cytosol | 1.2.1.41 | WP_056426423.1 | -
L-glutamate 5-semialdehyde dehydratase (spontaneous) | L-Glutamate 5-semialdehyde => 1-Pyrroline-5-carboxylate + H_2O + H+ | cytosol | - | none (spontaneous) | -
Acetylornithine deacetylase | N2-Acetyl-L-ornithine + H_2O => Acetate + Ornithine | cytosol | 3.5.1.14, 3.5.1.16 | WP_056429154.1 | -
Ornithine carbamoyltransferase | Carbamoyl phosphate + Ornithine <=> L-Citrulline + H+ + Phosphate | cytosol | 2.1.3.3 | WP_056422200.1 | -
Ornithine carbamoyltransferase | Carbamoyl phosphate + L Ornithine <=> L-Citrulline + H+ + Phosphate | cytosol | 2.1.3.3 | WP_056422200.1 | -
Ornithine Decarboxylase | H+ + Ornithine => CO_2 + Putrescine | cytosol | 4.1.1.17 | WP_056424002.1 | -
Spermidine synthase | S-Adenosylmethioninamine + Putrescine => 5-Methylthioadenosine + H+ + Spermidine | cytosol | 2.5.1.16 | WP_056424625.1 | -

Subsystem: Urea cycle